Glycine, serine, alanine, and threonine metabolism in Escherichia coli P0305260 7
Subsystem of AGORA2 Escherichia coli P0305260 7, a genome-scale metabolic model of Escherichia coli P0305260 7, version 2.01. It holds 21 reactions and 26 genes.

reaction | equation | compartment | EC | gene rule | PMID
ASPKi: aspartate kinase, irreversible | L-aspartate + ATP → 4-Phospho-L-aspartate + ADP | cytosol | - | 1116081.3.4195.peg or 1116081.3.4270.peg or 1116081.3.4674.peg | -
ASAD: aspartate-semialdehyde dehydrogenase | L-Aspartate 4-semialdehyde + NADP+ + phosphate ⇌ 4-Phospho-L-aspartate + H+ + NADPH | cytosol | 1.2.1.11 | 1116081.3.2487_2.peg or 1116081.3.3632_2.peg | -
CHOLD: choline dehydrogenase | Choline + NAD+ → betaine aldehyde + H+ + NADH | cytosol | 1.1.1.-, 1.1.1.1 | ECP03052607_RS01920 | -
BETALDHx: betaine-aldehyde dehydrogenase | betaine aldehyde + H2O + NAD+ → glycine betaine + 2 H+ + NADH | cytosol | 1.2.1.8 | ECP03052607_RS01925 | -
BETALDHy: betaine-aldehyde dehydrogenase | betaine aldehyde + H2O + NADP+ → glycine betaine + 2 H+ + NADPH | cytosol | 1.2.1.8 | ECP03052607_RS01925 | -
HSDx: homoserine dehydrogenase (NADH) | L-homoserine + NAD+ ⇌ L-Aspartate 4-semialdehyde + H+ + NADH | cytosol | 1.1.1.3 | 1116081.3.4195_1.peg or 1116081.3.4674_1.peg | -
HSDy: homoserine dehydrogenase (NADPH) | L-homoserine + NADP+ ⇌ L-Aspartate 4-semialdehyde + H+ + NADPH | cytosol | 1.1.1.3 | 1116081.3.4195.peg or 1116081.3.4674.peg | -
HSK: homoserine kinase | ATP + L-homoserine → ADP + H+ + O-phosphonato-L-homoserine(2-) | cytosol | 2.7.1.39 | 1116081.3.4675_6.peg | -
THRS: Threonine Synthase | H2O + O-phosphonato-L-homoserine(2-) → phosphate + L-threonine | cytosol | 4.2.3.1 | 1116081.3.4676.peg | -
THRAi: Threonine aldolase | L-threonine → Acetaldehyde + Glycine | cytosol | - | 1116081.3.923.peg | -
GCCa: glycine-cleavage complex | Glycine + H+ + Lipoylprotein → S-Aminomethyldihydrolipoylprotein + CO2 | cytosol | 1.4.4.2 | ECP03052607_RS15770 | -
GCCb: glycine cleavage complex | S-Aminomethyldihydrolipoylprotein + 5,6,7,8-Tetrahydrofolate → Dihydrolipolprotein + 5,10-Methylenetetrahydrofolate + Ammonium | cytosol | 2.1.2.10 | ECP03052607_RS15780 and ECP03052607_RS15775 | -
GCCc: glycine-cleavage complex | Dihydrolipolprotein + NAD+ → H+ + Lipoylprotein + NADH | cytosol | 1.8.1.4 | ECP03052607_RS00525 or (ECP03052607_RS15770 and ECP03052607_RS15775) or (unknown gene and ECP03052607_RS15775 and unknown gene) | -
GHMT2r: Glycine Hydroxymethyltransferase, Reversible | L-serine + 5,6,7,8-Tetrahydrofolate ⇌ Glycine + H2O + 5,10-Methylenetetrahydrofolate | cytosol | 2.1.2.1 | 1116081.3.2722.peg | -
GLYAT: glycine C-acetyltransferase | Acetyl-CoA + Glycine ⇌ L-2-amino-3-oxobutanoic acid + CoA | cytosol | 2.3.1.29 | 1116081.3.3173_5.peg or 1116081.3.3832_4.peg | -
THRD: L-threonine dehydrogenase | NAD+ + L-threonine → L-2-amino-3-oxobutanoic acid + H+ + NADH | cytosol | 1.1.1.103 | 1116081.3.3831.peg | -
THRD_L: L-Threonine Deaminase | L-threonine → 2-Oxobutanoate + Ammonium | cytosol | 4.3.1.19 | 1116081.3.3315_2.peg or 1116081.3.4024_3.peg | -
PGCDr: 3-Phospho-D-glycerateNAD+ 2-oxidoreductase | 3-Phospho-D-glycerate + NAD+ ⇌ 3-phosphonatooxypyruvate(3-) + H+ + NADH | cytosol | 1.1.1.95 | 1116081.3.1166.peg | -
PSERT: Phosphoserine Transaminase | 3-phosphonatooxypyruvate(3-) + L-glutamate → 2-Oxoglutarate + O-Phospho-L-serine | cytosol | 2.6.1.52 | 1116081.3.960_2.peg | -
PSP_L: Phosphoserine Phosphatase (L-Serine) | H2O + O-Phospho-L-serine → phosphate + L-serine | cytosol | 3.1.3.3 | 1116081.3.4658_4.peg | -
SERD_D: d_Serine deaminase | D-serine → Ammonium + Pyruvate | cytosol | 4.3.1.18 | ECP03052607_RS13025 | -

Genes: 1116081.3.2487_2.peg, 1116081.3.3632_2.peg, 1116081.3.4195.peg, 1116081.3.4270.peg, 1116081.3.4674.peg, ECP03052607_RS01925, ECP03052607_RS01920, ECP03052607_RS15770, ECP03052607_RS15780, ECP03052607_RS15775, ECP03052607_RS00525, 1116081.3.2722.peg, 1116081.3.3173_5.peg, 1116081.3.3832_4.peg, 1116081.3.4195_1.peg, 1116081.3.4674_1.peg, 1116081.3.4675_6.peg, 1116081.3.1166.peg, 1116081.3.960_2.peg, 1116081.3.4658_4.peg, ECP03052607_RS13025, 1116081.3.923.peg, 1116081.3.3831.peg, 1116081.3.3315_2.peg, 1116081.3.4024_3.peg, 1116081.3.4676.peg